De Novo Triacylglycerol Biosynthesis TG(16:1(9Z)/18:4(6Z,9Z,12Z,15Z)/20:4(8Z,11Z,14Z,17Z)) (SMP0065633, PW066643)

Organism: Mus musculus
Category: Metabolic
Propagated by homology from PW022460

Summary
A triglyceride (TG, triacylglycerol, TAG, or triacylglyceride) is an ester derived from glycerol and three fatty acids. Triglycerides are the main constituents of body fat in humans and other animals, as well as vegetable fat. They are also present in the blood to enable the bidirectional transference of adipose fat and blood glucose from the liver, and are a major component of human skin oils (Wikipedia). De novo biosynthesis of triglycerides is also known as the phosphatidic acid pathway, and it is mainly associated with the liver and adipose tissue. All membrane-localized enzymes are coloured dark green in the image. First, dihydroxyacetone phosphate (or glycerone phosphate) from glycolysis is used by the cytosolic enzyme glycerol-3-phosphate dehydrogenase [NAD(+)] to synthesize sn-glycerol 3-phosphate. Second, the mitochondrial outer membrane enzyme glycerol-3-phosphate acyltransferase esterifies an acyl-group to the sn-1 position of sn-glycerol 3-phosphate to form 1-acyl-sn-glycerol 3-phosphate (lysophosphatidic acid or LPA). The next three steps are localized to the endoplasmic reticulum membrane. The enzyme 1-acyl-sn-glycerol-3-phosphate acyltransferase converts LPA into phosphatidic acid (1,2-diacyl-sn-glycerol 3-phosphate) by esterifying an acyl-group to the sn-2 position of the glycerol backbone. Next, magnesium-dependent phosphatidate phosphatase catalyzes the conversion of phosphatidic acid into diacylglycerol. Last, the enzyme diacylglycerol O-acyltransferase synthesizes triacylglycerol from diacylglycerol and a fatty acyl-CoA.

Proteins
Diacylglycerol O-acyltransferase 1 (Dgat1, Q9Z2A7); Glycerol-3-phosphate acyltransferase 1, mitochondrial (Gpam, Q61586); Phosphatidate phosphatase LPIN1 (Lpin1, Q91ZP3); 1-acyl-sn-glycerol-3-phosphate acyltransferase beta (Agpat2, Q8K3K7); Glycerol-3-phosphate dehydrogenase [NAD(+)], cytoplasmic (Gpd1, P13707)

Metabolites
Coenzyme A; DG(16:1(9Z)/18:4(6Z,9Z,12Z,15Z)/0:0); Dihydroxyacetone phosphate; Eicosatetraenoyl-CoA; Glycerol 3-phosphate; Hydrogen Ion; LPA(16:1(9Z)/0:0); NAD; NADH; PA(16:1(9Z)/18:4(6Z,9Z,12Z,15Z)); Palmitoleyl-CoA; Phosphate; Stearidonoyl-CoA; TG(16:1(9Z)/18:4(6Z,9Z,12Z,15Z)/20:4(8Z,11Z,14Z,17Z)); Water

Reactions and transport
1. NADH + Dihydroxyacetone phosphate + Hydrogen Ion => NAD + Glycerol 3-phosphate; enzyme: Glycerol-3-phosphate dehydrogenase [NAD(+)], cytoplasmic (Gpd1)
2. Palmitoleyl-CoA + Glycerol 3-phosphate => Coenzyme A + LPA(16:1(9Z)/0:0); enzyme: Glycerol-3-phosphate acyltransferase 1, mitochondrial (Gpam)
3. Transport: LPA(16:1(9Z)/0:0) [Mitochondrial Outer Membrane] => LPA(16:1(9Z)/0:0) [Endoplasmic Reticulum Membrane]
4. LPA(16:1(9Z)/0:0) + Stearidonoyl-CoA => Coenzyme A + PA(16:1(9Z)/18:4(6Z,9Z,12Z,15Z)); enzyme: 1-acyl-sn-glycerol-3-phosphate acyltransferase beta (Agpat2)
5. PA(16:1(9Z)/18:4(6Z,9Z,12Z,15Z)) + Water => DG(16:1(9Z)/18:4(6Z,9Z,12Z,15Z)/0:0) + Phosphate; enzyme: Phosphatidate phosphatase LPIN1 (Lpin1)
6. DG(16:1(9Z)/18:4(6Z,9Z,12Z,15Z)/0:0) + Eicosatetraenoyl-CoA => Coenzyme A + TG(16:1(9Z)/18:4(6Z,9Z,12Z,15Z)/20:4(8Z,11Z,14Z,17Z)); enzyme: Diacylglycerol O-acyltransferase 1 (Dgat1)

Linked pathways
Glycolysis via Dihydroxyacetone phosphate

References
PMID 8944226